Lipopolysaccharide biosynthesis in an organism or community that the file does not name
Subsystem of newmethylococcus_new (xinlia/BuildGEM), a genome-scale metabolic model of an organism or community that the file does not name. It holds 18 reactions and 15 genes.

1. D-glycero-alpha-D-manno-heptose 1,7-bisphosphate 7-phosphohydrolase (R09771), EC 3.1.3.83
   H2O + D-glycero-alpha-D-manno-Heptose 1,7-bisphosphate => Phosphoric acid + D-glycero-alpha-D-manno-Heptose 1-phosphate  (cytoplasm)
   Genes: MCA2051

2. D-glycero-alpha-D-manno-heptose 7-phosphate aldose-ketose-isomerase (R09769), EC 5.3.1.28
   altro-Heptulose 7-phosphate => D-glycero-alpha-D-manno-Heptose 7-phosphate  (cytoplasm)
   Genes: MCA0183

3. D-glycero-beta-D-manno-heptose-7-phosphate aldose-ketose-isomerase (R05645), EC 5.3.1.28
   altro-Heptulose 7-phosphate => D-glycero-beta-D-manno-Heptose 7-phosphate  (cytoplasm)
   Genes: MCA0183

4. ATP:D-glycero-beta-D-manno-heptose 7-phosphate 1-phosphotransferase (R05646), EC 2.7.1.167
   ATP + D-glycero-beta-D-manno-Heptose 7-phosphate => Adenosine 5'-diphosphate + D-glycero-beta-D-manno-Heptose 1,7-bisphosphate  (cytoplasm)
   Genes: MCA1736

5. D-glycero-beta-D-manno-heptose 1,7-bisphosphate 7-phosphohydrolase (R05647), EC 3.1.3.82
   H2O + D-glycero-beta-D-manno-Heptose 1,7-bisphosphate => Phosphoric acid + D-glycero-beta-D-manno-Heptose 1-phosphate  (cytoplasm)
   Genes: MCA2051

6. ATP:D-glycero-beta-D-manno-heptose 1-phosphate adenylyltransferase (R05644), EC 2.7.7.70
   ATP + D-glycero-beta-D-manno-Heptose 1-phosphate => Diphosphoric acid + ADP-D-glycero-beta-D-manno-heptose  (cytoplasm)
   Genes: MCA1736

7. (R)-3-Hydroxytetradecanoly-[acyl-carrier-protein]:UDP-N-acetyl-glucosamine 3-O-(3-hydroxytetradecanoyl)transferase (R04567), EC 2.3.1.129
   UDP-N-acetylglucosamine + beta-Hydroxymyristyl-[acyl-carrier protein]; => Acyl-carrier protein + UDP-3-O-(beta-hydroxymyristoyl)-N-acetylglucosamine;  (cytoplasm)
   Genes: MCA0397 or MCA2444

8. UDP-3-O-[(3R)-3-hydroxymyristoyl]-N-acetylglucosamine amidohydrolase (R04587), EC 3.5.1.108
   H2O + UDP-3-O-(beta-hydroxymyristoyl)-N-acetylglucosamine; => Acetic acid + UDP-3-O-[(3R)-3-hydroxymyristoyl]-alpha-D-glucosamine  (cytoplasm)
   Genes: MCA2422

9. (3R)-3-hydroxymyristoyl-[acyl-carrier protein]:UDP-3-O-[(3R)-3-hydroxymyristoyl]-alpha-D-glucosamine N-acetyltransferase (R04550), EC 2.3.1.191
   UDP-3-O-[(3R)-3-hydroxymyristoyl]-alpha-D-glucosamine + beta-Hydroxymyristyl-[acyl-carrier protein]; => Acyl-carrier protein + UDP-2,3-bis(beta-hydroxymyristoyl)-D-glucosamine;  (cytoplasm)
   Genes: MCA2588

10. UDP-2,3-bis(3-hydroxytetradecanoyl)glucosamine:2,3-bis-(3-hydroxytetradecanoyl)-alpha-D-glucosaminyl-1-phosphate 2,3-bis(3-hydroxytetradecanoyl)-glucosaminyltransferase (R04606), EC 2.4.1.182
   2,3-Bis(3-hydroxytetradecanoyl)-alpha-D-glucosaminyl 1-phosphate + UDP-2,3-bis(beta-hydroxymyristoyl)-D-glucosamine; => Uridine 5'-diphosphate + Lipid A disaccharide;  (cytoplasm)
   Genes: MCA0400

11. ATP:2,3,2',3'-tetrakis(3-hydroxytetradecanoyl)-D-glucosaminyl-beta-D-1,6-glucosaminyl-alpha-phosphate 4-O'-phosphotransferase (R04657), EC 2.7.1.130
   ATP + Lipid A disaccharide; => Adenosine 5'-diphosphate + Lipid A disaccharide bisphosphate;  (cytoplasm)
   Genes: MCA0633

12. CMP-3-deoxy-D-manno-oct-2-ulosonate:lipid IVA 3-deoxy-D-manno-oct-2-ulosonate transferase (R04658), EC 2.4.99.12
   CMP-3-deoxy-D-manno-octulosonate + Lipid A disaccharide bisphosphate; => Cytidylic acid + 3-Deoxy-D-manno-octulosonyl-lipid IV(A);  (cytoplasm)
   Genes: MCA2034

13. CMP-3-deoxy-D-manno-oct-2-ulosonate:(KDO)-lipid IVA 3-deoxy-D-manno-oct-2-ulosonate transferase (R05074), EC 2.4.99.13
   CMP-3-deoxy-D-manno-octulosonate + 3-Deoxy-D-manno-octulosonyl-lipid IV(A); => Cytidylic acid + KDO2-lipid IV(A)  (cytoplasm)
   Genes: MCA2034

14. UDP-2,3-bis[(3R)-3-hydroxymyristoyl]-alpha-D-glucosamine 2,3-bis[(3R)-3-hydroxymyristoyl]-beta-D-glucosaminyl 1-phosphate phosphohydrolase (R04549), EC 3.6.1.54
   H2O + UDP-2,3-bis(beta-hydroxymyristoyl)-D-glucosamine; => 5'Uridylic acid + 2,3-Bis(3-hydroxytetradecanoyl)-alpha-D-glucosaminyl 1-phosphate  (cytoplasm)
   Genes: MCA1318

15. phosphoenolpyruvate:D-arabinose-5-phosphate C-(1-carboxyvinyl)transferase (phosphate-hydrolysing, 2-carboxy-2-oxoethyl-forming); (R03254), EC 2.5.1.55
   H2O + Phosphoenolpyruvate + D-Arabinose 5-phosphate => Phosphoric acid + 2-Dehydro-3-deoxy-D-octonate 8-phosphate  (cytoplasm)
   Genes: MCA2514

16. 3-Deoxy-D-manno-octulosonate-8-phosphate 8-phosphohydrolase (R03350), EC 3.1.3.45
   H2O + 2-Dehydro-3-deoxy-D-octonate 8-phosphate => Phosphoric acid + 3-Deoxyoctulosonic acid  (cytoplasm)
   Genes: MCA0745

17. CTP:3-deoxy-D-manno-octulosonate cytidylyltransferase (R03351), EC 2.7.7.38
   Cytidine triphosphate + 3-Deoxyoctulosonic acid => Diphosphoric acid + CMP-3-deoxy-D-manno-octulosonate  (cytoplasm)
   Genes: MCA0635

18. D-arabinose-5-phosphate aldose-ketose-isomerase (R01530), EC 5.3.1.13
   D-Arabinose 5-phosphate <=> D-Ribulose 5-phosphate  (cytoplasm)
   Genes: MCA0746